Lactobacillus rhamnosus strain Lrh23 (Tjmoutinho/Lactobacillus): Pyruvate metabolism
Organism: Lacticaseibacillus rhamnosus
10 reactions and 19 genes.
The model file names no subsystems; reactions are grouped by the subsystem or pathway that their identifiers have in BiGG, VMH, KEGG or MetaCyc, so a group may be only a fragment of its pathway.

- 2 Cytochrome c3+ + D-Lactate ⇌ Pyruvate + 2 H+ + 2 Cytochrome c2+ in the cytosol. (R)-Lactate:ferricytochrome-c 2-oxidoreductase (EC 1.1.2.4), encoded by 47715_._143_._peg_._1555 or 47715_._143_._peg_._688.
- O2 + Phosphate + Pyruvate + H+ → CO2 + H2O2 + Acetylphosphate in the cytosol. Pyruvate:oxygen 2-oxidoreductase (phosphorylating) (EC 1.2.3.3), encoded by 47715_._143_._peg_._1193 or 47715_._143_._peg_._672.
- NAD + D-Lactate ⇌ NADH + Pyruvate + H+ in the cytosol. (R)-Lactate:NAD+ oxidoreductase (EC 1.1.1.28), encoded by (47715_._143_._peg_._1555 or 47715_._143_._peg_._688) or (47715_._143_._peg_._1555 or 47715_._143_._peg_._688).
- 2 Cytochrome c3+ + L-Lactate ⇌ Pyruvate + 2 H+ + 2 Cytochrome c2+ in the cytosol. (S)-Lactate:ferricytochrome-c 2-oxidoreductase (EC 1.1.2.3), encoded by 47715_._143_._peg_._1647 or 47715_._143_._peg_._2635 or 47715_._143_._peg_._479 or 47715_._143_._peg_._938.
- ATP + Phosphate + Pyruvate ⇌ PPi + AMP + Phosphoenolpyruvate + 2 H+ in the cytosol. ATP:pyruvate,phosphate phosphotransferase (EC 2.7.9.1), encoded by 47715_._143_._peg_._1849.
- Acetyl-CoA + Formate ⇌ CoA + Pyruvate in the cytosol. Acetyl-CoA:formate C-acetyltransferase (EC 2.3.1.54), encoded by 47715_._143_._peg_._2590 or 47715_._143_._peg_._2589.
- Oxaloacetate + H+ → CO2 + Pyruvate in the cytosol. oxaloacetate carboxy-lyase (pyruvate-forming) (EC 1.1.1.38, 1.1.1.40, 4.1.1.112), encoded by 47715_._143_._peg_._2233 or 47715_._143_._peg_._2225 or 47715_._143_._peg_._2226 or 47715_._143_._peg_._1387.
- NAD + L-Malate → NADH + CO2 + Pyruvate in the cytosol. (S)-malate:NAD+ oxidoreductase (decarboxylating) (EC 1.1.1.38, 1.1.1.39), encoded by 47715_._143_._peg_._2858.
- NADP + L-Malate → NADPH + CO2 + Pyruvate in the cytosol. (S)-Malate:NADP+ oxidoreductase(oxaloacetate-decarboxylating) (EC 1.1.1.40), encoded by 47715_._143_._peg_._2127.
- L-Lactate ⇌ Formate + Acetaldehyde in the cytosol. (S)-lactate acetaldehyde-lyase (formate-forming) (EC 4.1.2.36), encoded by 47715_._143_._peg_._2559 or 47715_._143_._peg_._746.

Genes: 47715_._143_._peg_._1193, 47715_._143_._peg_._672, 47715_._143_._peg_._1555, 47715_._143_._peg_._688, 47715_._143_._peg_._2233, 47715_._143_._peg_._2225, 47715_._143_._peg_._2226, 47715_._143_._peg_._1387, 47715_._143_._peg_._1647, 47715_._143_._peg_._2635, 47715_._143_._peg_._479, 47715_._143_._peg_._938, 47715_._143_._peg_._1849, 47715_._143_._peg_._2858, 47715_._143_._peg_._2127, 47715_._143_._peg_._2559, 47715_._143_._peg_._746, 47715_._143_._peg_._2590, 47715_._143_._peg_._2589